De Novo Triacylglycerol Biosynthesis TG(14:0/14:1(9Z)/16:1(9Z)) (SMP0016391, PW017266)

Organism: Homo sapiens
Category: Metabolite Pathway / Metabolic

Summary:
A triglyceride (TG, triacylglycerol, TAG, or triacylglyceride) is an ester derived from glycerol and three fatty acids. Triglycerides are the main constituents of body fat in humans and other animals, as well as vegetable fat. They are also present in the blood to enable the bidirectional transference of adipose fat and blood glucose from the liver, and are a major component of human skin oils. (Wikipedia) De novo biosynthesis of triglycerides is also known as the phosphatidic acid pathway, and it is mainly associated with the liver and adipose tissue. All membrane-localized enzymes are coloured dark green in the image. First, dihydroxyacetone phosphate (or glycerone phosphate) from glycolysis is used by the cytosolic enzyme glycerol-3-phosphate dehydrogenase [NAD(+)] to synthesize sn-glycerol 3-phosphate. Second, the mitochondrial outer membrane enzyme glycerol-3-phosphate acyltransferase esterifies an acyl-group to the sn-1 position of sn-glycerol 3-phosphate to form 1-acyl-sn-glycerol 3-phosphate (lysophosphatidic acid or LPA). The next three steps are localized to the endoplasmic reticulum membrane. The enzyme 1-acyl-sn-glycerol-3-phosphate acyltransferase converts LPA into phosphatidic acid (1,2-diacyl-sn-glycerol 3-phosphate) by esterifying an acyl-group to the sn-2 position of the glycerol backbone. Next, magnesium-dependent phosphatidate phosphatase catalyzes the conversion of phosphatidic acid into diacylglycerol. Last, the enzyme diacylglycerol O-acyltransferase synthesizes triacylglycerol from diacylglycerol and a fatty acyl-CoA.

Proteins:
Glycerol-3-phosphate acyltransferase 1, mitochondrial (GPAM, Q9HCL2); Glycerol-3-phosphate dehydrogenase [NAD(+)], cytoplasmic (GPD1, P21695); 1-acyl-sn-glycerol-3-phosphate acyltransferase alpha (AGPAT1, Q99943); Diacylglycerol O-acyltransferase 1 (DGAT1, O75907); Phosphatidate phosphatase LPIN1 (LPIN1, Q14693)

Metabolites:
Coenzyme A; DG(14:0/14:1(9Z)/0:0); Dihydroxyacetone phosphate; Glycerol 3-phosphate; Hydrogen Ion; LPA(14:0/0:0); Myristoleoyl-CoA; NAD; NADH; PA(14:0/14:1(9Z)); Palmitoleyl-CoA; Phosphate; TG(14:0/14:1(9Z)/16:1(9Z)); Tetradecanoyl-CoA; Water

Reactions:
1. NADH + Dihydroxyacetone phosphate + Hydrogen Ion => NAD + Glycerol 3-phosphate; catalyst: Glycerol-3-phosphate dehydrogenase [NAD(+)], cytoplasmic (GPD1)
2. Tetradecanoyl-CoA + Glycerol 3-phosphate => Coenzyme A + LPA(14:0/0:0); catalyst: Glycerol-3-phosphate acyltransferase 1, mitochondrial (GPAM)
3. LPA(14:0/0:0) + Myristoleoyl-CoA => Coenzyme A + PA(14:0/14:1(9Z)); catalyst: 1-acyl-sn-glycerol-3-phosphate acyltransferase alpha (AGPAT1)
4. PA(14:0/14:1(9Z)) + Water => DG(14:0/14:1(9Z)/0:0) + Phosphate; catalyst: Phosphatidate phosphatase LPIN1 (LPIN1)
5. DG(14:0/14:1(9Z)/0:0) + Palmitoleyl-CoA => Coenzyme A + TG(14:0/14:1(9Z)/16:1(9Z)); catalyst: Diacylglycerol O-acyltransferase 1 (DGAT1)

Linked pathways:
Glycolysis via Dihydroxyacetone phosphate

References:
PMID 18238778, PMID 21873652, PMID 16214399, PMID 8944226, PMID 24549054, PMID 7772607, PMID 14702039, PMID 17974005